Pathway: 2-Oxocarboxylic acid metabolism - Helicobacter pylori Lithuania75
KEGG pathway hph01210
Organism: Helicobacter pylori Lithuania75 (Prokaryotes > Bacteria > Campylobacterota > Helicobacter)
Derived from the reference map by orthology, which does not show that the pathway is active here.
Class: Pathway map

Citrate cycle, first carbon oxidation, oxaloacetate => 2-oxoglutarate (module M00010, complete in this genome):
Step 1: Oxaloacetate + Acetyl-CoA => Citrate. Citrate + CoA <=> Acetyl-CoA + H2O + Oxaloacetate (R00351, EC 2.3.3.1). Catalysed by citrate synthase: gltA (HPLT_00130).
Step 2: Citrate => Isocitrate. Citrate <=> cis-Aconitate + H2O (R01325, EC 4.2.1.3). Catalysed by aconitate hydratase 2 / 2-methylisocitrate dehydratase: HPLT_03930. Then: Isocitrate <=> cis-Aconitate + H2O (R01900, EC 4.2.1.3). Catalysed by aconitate hydratase 2 / 2-methylisocitrate dehydratase: HPLT_03930. Alternatively: Citrate <=> Isocitrate (R01324, EC 4.2.1.3). Catalysed by aconitate hydratase 2 / 2-methylisocitrate dehydratase: HPLT_03930.
Step 3: Isocitrate => 2-Oxoglutarate. Isocitrate + NADP+ <=> Oxalosuccinate + NADPH + H+ (R01899, EC 1.1.1.42). Catalysed by isocitrate dehydrogenase: HPLT_00135. Then: Oxalosuccinate <=> 2-Oxoglutarate + CO2 (R00268, EC 1.1.1.42). Catalysed by isocitrate dehydrogenase: HPLT_00135. Alternatively: Isocitrate + NADP+ <=> 2-Oxoglutarate + CO2 + NADPH + H+ (R00267, EC 1.1.1.42). Catalysed by isocitrate dehydrogenase: HPLT_00135.

Valine/isoleucine biosynthesis, pyruvate => valine / 2-oxobutanoate => isoleucine (module M00019, partly present):
Step 1: Pyruvate => (S)-2-Acetolactate. Reaction R00226. No gene is listed for this step.
Step 2: (S)-2-Acetolactate <=> 3-Hydroxy-3-methyl-2-oxobutanoic acid (R05071, EC 1.1.1.86). Catalysed by ketol-acid reductoisomerase: HPLT_01695.
Step 3: 3-Hydroxy-3-methyl-2-oxobutanoic acid => (R)-2,3-Dihydroxy-3-methylbutanoate. (R)-2,3-Dihydroxy-3-methylbutanoate + NADP+ <=> 3-Hydroxy-3-methyl-2-oxobutanoic acid + NADPH + H+ (R04440, EC 1.1.1.86). Catalysed by ketol-acid reductoisomerase: HPLT_01695.
  Alternative to steps 2-3: (S)-2-Acetolactate => (R)-2,3-Dihydroxy-3-methylbutanoate. (R)-2,3-Dihydroxy-3-methylbutanoate + NADP+ <=> (S)-2-Acetolactate + NADPH + H+ (R04439, EC 1.1.1.86). Catalysed by ketol-acid reductoisomerase: HPLT_01695.
Step 4: (R)-2,3-Dihydroxy-3-methylbutanoate => 3-Methyl-2-oxobutanoic acid. Reaction R04441. No gene is listed for this step.
Step 5: 3-Methyl-2-oxobutanoic acid <=> L-Valine. L-Valine + 2-Oxoglutarate <=> 3-Methyl-2-oxobutanoic acid + L-Glutamate (R01214, EC 2.6.1.42). Catalysed by branched-chain amino acid aminotransferase: HPLT_07295.
Step 6: New starting compound: 2-Oxobutanoate => (S)-2-Aceto-2-hydroxybutanoate. Reaction R08648. No gene is listed for this step.
Step 7: (S)-2-Aceto-2-hydroxybutanoate <=> (R)-3-Hydroxy-3-methyl-2-oxopentanoate (R05069, EC 1.1.1.86). Catalysed by ketol-acid reductoisomerase: HPLT_01695.
Step 8: (R)-3-Hydroxy-3-methyl-2-oxopentanoate => (R)-2,3-Dihydroxy-3-methylpentanoate. (R)-2,3-Dihydroxy-3-methylpentanoate + NADP+ <=> (R)-3-Hydroxy-3-methyl-2-oxopentanoate + NADPH + H+ (R05068, EC 1.1.1.86). Catalysed by ketol-acid reductoisomerase: HPLT_01695.
Step 9: (R)-2,3-Dihydroxy-3-methylpentanoate => (S)-3-Methyl-2-oxopentanoic acid. Reaction R05070. No gene is listed for this step.
Step 10: (S)-3-Methyl-2-oxopentanoic acid <=> L-Isoleucine. L-Isoleucine + 2-Oxoglutarate <=> (S)-3-Methyl-2-oxopentanoic acid + L-Glutamate (R02199, EC 2.6.1.42). Catalysed by branched-chain amino acid aminotransferase: HPLT_07295.

Further reactions:
  L-Aspartate => 4-Phospho-L-aspartate. ATP + L-Aspartate <=> ADP + 4-Phospho-L-aspartate (R00480, EC 2.7.2.4). Catalysed by aspartate kinase: HPLT_06150.
  4-Phospho-L-aspartate => L-Aspartate 4-semialdehyde. L-Aspartate 4-semialdehyde + Orthophosphate + NADP+ <=> 4-Phospho-L-aspartate + NADPH + H+ (R02291, EC 1.2.1.11). Catalysed by aspartate-semialdehyde dehydrogenase: HPLT_05940.
  Links 2-Oxoglutarate + L-Phenylalanine and L-Glutamate + Phenylpyruvate. L-Phenylalanine + 2-Oxoglutarate <=> Phenylpyruvate + L-Glutamate (R00694, EC 2.6.1.1). Catalysed by aspartate aminotransferase: HPLT_03350.
  Links 2-Oxoglutarate + L-Tyrosine and L-Glutamate + 3-(4-Hydroxyphenyl)pyruvate. L-Tyrosine + 2-Oxoglutarate <=> 3-(4-Hydroxyphenyl)pyruvate + L-Glutamate (R00734, EC 2.6.1.1). Catalysed by aspartate aminotransferase: HPLT_03350.
  2-Oxoglutarate => Succinyl-CoA. 2 Reduced ferredoxin + Succinyl-CoA + CO2 + 2 H+ <=> 2 Oxidized ferredoxin + 2-Oxoglutarate + CoA (R01197, EC 1.2.7.11, 1.2.7.3). Catalysed by 2-oxoglutarate/2-oxoacid ferredoxin oxidoreductase subunit alpha: oorA (HPLT_02935); 2-oxoglutarate/2-oxoacid ferredoxin oxidoreductase subunit beta: oorB (HPLT_02940); 2-oxoglutarate ferredoxin oxidoreductase subunit delta: oorD (HPLT_02930); 2-oxoglutarate ferredoxin oxidoreductase subunit gamma: oorC (HPLT_02945).
  Pyruvate => Acetyl-CoA. 2 Reduced ferredoxin + Acetyl-CoA + CO2 + 2 H+ <=> 2 Oxidized ferredoxin + Pyruvate + CoA (R01196, EC 1.2.7.1, 1.2.7.11). Catalysed by pyruvate ferredoxin oxidoreductase alpha subunit: porA (HPLT_05505); pyruvate ferredoxin oxidoreductase beta subunit: HPLT_05510; pyruvate ferredoxin oxidoreductase delta subunit: porD (HPLT_05500); pyruvate ferredoxin oxidoreductase gamma subunit: HPLT_05495; 2-oxoglutarate/2-oxoacid ferredoxin oxidoreductase subunit alpha: oorA; 2-oxoglutarate/2-oxoacid ferredoxin oxidoreductase subunit beta: oorB.
  Pyruvate => Acetyl-CoA. Pyruvate + CoA + Oxidized flavodoxin <=> Acetyl-CoA + CO2 + Reduced flavodoxin (R10866, EC 1.2.8.1). Catalysed by pyruvate synthase (flavodoxin) subunit D: porD.
  2-Oxobutanoate => Propanoyl-CoA. 2 Oxidized ferredoxin + 2-Oxobutanoate + CoA <=> 2 Reduced ferredoxin + Propanoyl-CoA + CO2 + 2 H+ (R01199, EC 1.2.7.1). Catalysed by pyruvate ferredoxin oxidoreductase alpha subunit: porA; pyruvate ferredoxin oxidoreductase beta subunit: HPLT_05510; pyruvate ferredoxin oxidoreductase delta subunit: porD; pyruvate ferredoxin oxidoreductase gamma subunit: HPLT_05495.
  2-Oxobutanoate <=> (S)-2-Aminobutanoate. (S)-2-Aminobutanoate + 2-Oxoglutarate <=> 2-Oxobutanoate + L-Glutamate (R10991, EC 2.6.1.42). Catalysed by branched-chain amino acid aminotransferase: HPLT_07295.
  Oxaloacetate <=> L-Aspartate. L-Aspartate + 2-Oxoglutarate <=> Oxaloacetate + L-Glutamate (R00355, EC 2.6.1.1). Catalysed by aspartate aminotransferase: HPLT_03350.
  4-Methyl-2-oxopentanoate <=> L-Leucine. L-Leucine + 2-Oxoglutarate <=> 4-Methyl-2-oxopentanoate + L-Glutamate (R01090, EC 2.6.1.42). Catalysed by branched-chain amino acid aminotransferase: HPLT_07295.
  Links 2-Oxo-5-methylthiopentanoic acid and Homomethionine. 2-Oxo-5-methylthiopentanoic acid + L-Amino acid <=> Homomethionine + 2-Oxo acid (R08622, EC 2.6.1.-). Catalysed by branched-chain amino acid aminotransferase: HPLT_07295.
  Links 2-Oxo-6-methylthiohexanoic acid and Dihomomethionine. 2-Oxo-6-methylthiohexanoic acid + L-Amino acid <=> Dihomomethionine + 2-Oxo acid (R08626, EC 2.6.1.-). Catalysed by branched-chain amino acid aminotransferase: HPLT_07295.

Modules complete in this genome:
  Citrate cycle, first carbon oxidation, oxaloacetate => 2-oxoglutarate (M00010)
  Pyruvate oxidation, pyruvate => acetyl-CoA (M00307)
